Tropane, piperidine and pyridine alkaloid biosynthesis in Streptococcus pneumoniae (strain ATCC 700669 / Spain 23F-1)
Subsystem of Path2Models BMID000000141326, a genome-scale metabolic model of Streptococcus pneumoniae (strain ATCC 700669 / Spain 23F-1). It holds 3 reactions and 2 genes.
The model assigns no subsystems; reactions are grouped by the KEGG pathway of their KEGG reaction, so a group may be only a fragment of its pathway. Arrows are two-way because the pipeline did not curate directions.

- 2-oxoglutarate + L-phenylalanine ⇌ keto-phenylpyruvate + L-glutamate in the intracellular. L-Phenylalanine:2-oxoglutarate aminotransferase (EC 2.6.1.1, 2.6.1.24, 2.6.1.42, 2.6.1.5, 2.6.1.57, 2.6.1.58, 2.6.1.60, 2.6.1.7, 2.6.1.9), encoded by MetaCyc_GJFJ_1445_MONOMER or MetaCyc_GJFJ_53_MONOMER. KEGG R00694.
- H2O + L-lysinium(1+) + NAD(+) ⇌ H(+) + NADH(2-) + NH4(+) + allysine zwitterion in the intracellular. L-Lysine:NAD+ 6-oxidoreductase (deaminating) (EC 1.4.1.18), no gene assigned. KEGG R00446.
- H(+) + H2O + L-1-piperideine-6-carboxylate ⇌ allysine zwitterion in the intracellular. (S)-2-Amino-6-oxohexanoate hydro-lyase (spontaneous) (EC 1.4.1.18), no gene assigned. KEGG R02317.

Genes: MetaCyc_GJFJ_1445_MONOMER, MetaCyc_GJFJ_53_MONOMER